# Biosynthesis of various other secondary metabolites - Aminobacter sp. Y103A
KEGG pathway amis00997
Organism: Aminobacter sp. Y103A (Prokaryotes > Bacteria > Alphaproteobacteria > Aminobacter)
The steps and any description are KEGG's general ones. This genome's genes are matched to them by orthology.
Class: Metabolism > Biosynthesis of other secondary metabolites

Reactions
L-Lysine => N6-Hydroxy-L-lysine. L-Lysine + Oxygen + NADPH + H+ <=> N6-Hydroxy-L-lysine + NADP+ + H2O (R00448, EC 1.14.13.59). Catalysed by lysine N6-hydroxylase: Amn_11140.
L-Ornithine <=> D-Ornithine (R00672, EC 5.1.1.12). Catalysed by ornithine racemase: Amn_09470.
